Prevotella copri CB7, DSM 18205 (cgj-tang/MAMBO_MCMC_run): Fructose and mannose metabolism
Organism: Segatella copri DSM 18205
3 reactions and 7 genes.
The model file names no subsystems; reactions are grouped by the subsystem or pathway that their identifiers have in BiGG, VMH, KEGG or MetaCyc, so a group may be only a fragment of its pathway.

1. D-Fructose 1-phosphate D-glyceraldehyde-3-phosphate-lyase, EC 4.1.2.13
   D-Fructose 1-phosphate <-> Dihydroxyacetone phosphate + D-Glyceraldehyde  (cytosol)
   Genes: (0000000.0.peg.1718 and 0000000.0.peg.1719) or 0000000.0.peg.4869

2. GDP-L-fucose synthase, EC 1.1.1.271
   GDP-4-dehydro-6-deoxy-alpha-D-mannose(2-) + H+ + NADPH -> GDP-L-fucose(2-) + NADP+  (cytosol)
   Genes: 0000000.0.peg.3535 or 0000000.0.peg.36

3. Alpha-galactosidase (EC 3.2.1.22)
   H2O + mannotriose (beta-1,4) <-> D-Galactose + Melibiose  (cytosol)
   Genes: 0000000.0.peg.2211 and 0000000.0.peg.3813